Methionine metabolism in an organism or community that the file does not name
Subsystem of Kiwi (AsaLap/PlantGEMs), a genome-scale metabolic model of an organism or community that the file does not name. It holds 13 reactions and 51 genes.

reaction | equation | compartment | EC | gene rule | PMID
cystathionine gamma-synthase, chloroplast / O-succinylhomoserine (Thiol)-lyase (CGS) | O-Succinyl-L-homoserine + H2O_c <=> Succinate_c + 2-Oxobutanoate + NH3_c | cytosol | 2.5.1.48 | PSS33680 or PSS35134 or PSS33679 | -
cystathionine gamma-synthase, chloroplast / O-succinylhomoserine (Thiol)-lyase (CGS) | Sulfide + O-Succinyl-L-homoserine <=> L-Homocysteine + Succinate_c | cytosol | 2.5.1.- | PSS05917 or PSS15867 or PSS05917 or PSS15867 or PSS11955 | -
homocysteine S-methyltransferase 3 (HMT-3) | S-Adenosyl-L-methionine + L-Homocysteine => S-Adenosyl-L-homocysteine + L-Methionine | cytosol | 2.1.1.10 | PSS14599 or PSS33850 or PSS01424 or PSR84938 | -
S-adenosylmethionine synthetase 1 (SAM1) | L-Methionine + ATP_c + H2O_c => S-Adenosyl-L-methionine + Orthophosphate_c + Pyrophosphate_c | cytosol | 2.5.1.6 | PSS23695 or PSS23645 or PSS04609 or PSS06263 or PSS01557 or PSR85251 or PSS03108 or PSS32879 or PSS28890 or PSS03108 or PSR85251 or PSS01557 or PSS06263 or PSS23695 or PSS23645 or PSS04609 or PSS32879 or PSS28890 | -
adenosylmethionine decarboxylase family protein | S-Adenosyl-L-methionine => S-Adenosylmethioninamine + CO2_c | cytosol | 4.1.1.50 | PSS13509 or PSS30554 or PSR87788 or PSR85019 or PSS33611 or PSR91231 or PSR88222 or PSS21055 or PSS13509 or PSR85019 or PSR91231 or PSR88222 or PSS30554 or PSS33611 or PSR87788 or PSS21055 or PSS13509 or PSR85019 or PSR87788 or PSS30554 or PSR91231 or PSS33611 or PSR88222 or PSS33916 or PSR92664 | -
spermidine synthase 1 (SPDSYN1) / putrescine aminopropyltransferase 1 | Putrescine + S-Adenosylmethioninamine => Spermidine + 5'-Methylthioadenosine | cytosol | 2.5.1.16 | PSR84849 or PSS13580 or PSS28637 or PSS28807 or PSS04440 or PSR84849 or PSS13580 or PSS28637 or PSS28807 or PSS04440 | -
DNA (cytosine-5-)-methyltransferase, putative | DNA cytosine + S-Adenosyl-L-methionine => DNA 5-methylcytosine + S-Adenosyl-L-homocysteine | cytosol | 2.1.1.37 | PSR90243 or PSS21115 or PSR86881 or PSS02925 or PSS02925 or PSS02925 or PSS11134 or PSS02925 | -
adenosylhomocysteinase, putative / S-adenosyl-L-homocysteine hydrolase, putative / AdoHcyase, putative | S-Adenosyl-L-homocysteine + H2O_c => L-Homocysteine + Adenosine | cytosol | 3.3.1.1 | PSS23942 or PSR89489 | -
cystathionine gamma-synthase, chloroplast / O-succinylhomoserine (Thiol)-lyase (CGS) | O-Acetyl-L-homoserine + Thiosulfate + Thioredoxin + H+_c <=> L-Homocysteine + Sulfite + Oxidized thioredoxin + Acetate_c | cytosol | 2.5.1.48 | PSS33680 or PSS35134 or PSS33679 | -
5-methyltetrahydropteroyltriglutamate--homocysteine methyltransferase, putative / vitamin-B12-independent methionine synthase, putative / cobalamin-independent methionine synthase, putative | 5-Methyltetrahydropteroyltri-L-glutamate + L-Homocysteine => Tetrahydropteroyltri-L-glutamate + L-Methionine | cytosol | 2.1.1.14 | PSS15814 or PSS23543 or PSS24387 or PSS09431 or PSS01672 | -
methionyl-tRNA synthetase / methionine--tRNA ligase / MetRS (cpMetRS) | tRNA(Met)_c + ATP_c + L-Methionine => L-Methionyl-tRNA(Met)_c + AMP_c + Pyrophosphate_c | cytosol | 6.1.1.10 | PSS32593 or PSS19310 or PSS17562 or PSS09655 | -
formyltransferase, putative | L-Methionyl-tRNA(Met)_c + 10-Formyltetrahydrofolate => N-Formylmethionyl-tRNA + Tetrahydrofolate | cytosol | 2.1.2.9 | PSS33576 | -
cystathionine gamma-synthase, chloroplast / O-succinylhomoserine (Thiol)-lyase (CGS) | O-Succinyl-L-homoserine + L-Cysteine => L-Cystathionine + Succinate_c | cytosol | 2.5.1.48 | PSS33680 or PSS35134 or PSS33679 | -

Genes: PSS23695, PSS23645, PSS04609, PSS06263, PSS01557, PSR85251, PSS03108, PSS32879, PSS28890, PSS13509, PSS30554, PSR87788, PSR85019, PSS33611, PSR91231, PSR88222, PSS21055, PSS33916, PSR92664, PSS23942, PSR89489, PSS14599, PSS33850, PSS01424, PSR84938, PSS33680, PSS35134, PSS33679, PSS05917, PSS15867, PSS11955, PSR84849, PSS13580, PSS28637, PSS28807, PSS04440, PSS32593, PSS19310, PSS17562, PSS09655, PSS33576, PSS15814, PSS23543, PSS24387, PSS09431, PSS01672, PSR90243, PSS21115, PSR86881, PSS02925, PSS11134